One subsystem of AGORA2 Eubacterium cellulosolvens LD2006, a genome-scale metabolic model of Eubacterium cellulosolvens LD2006, version 2.01: 10 reactions and 13 genes.

1. Hexosaminidase, EC 3.2.1.52
   N,N-diacetylchitobiose + H2O <=> 2 N-acetyl-D-glucosamine  (cytosol)
   Genes: T358_RS15405 or T358_RS0108780

2. N-Acetylglucosamine 2-Epimerase, EC 5.1.3.8
   N-acetyl-D-glucosamine <=> N-acetyl-D-mannosamine  (cytosol)
   Genes: T358_RS0110640 or T358_RS16590 or T358_RS0101185

3. UDP-N-acetyl-D-glucosamine 2-epimerase (Hydrolysis), EC 3.2.1.183, 5.1.3.14, 5.1.3.7
   H2O + UDP-N-acetyl-alpha-D-glucosamine(2-) <=> N-acetyl-D-mannosamine + H+ + UDP  (cytosol)
   Genes: T358_RS0109400

4. Glutamine-Fructose-6-Phosphate Transaminase, EC 2.6.1.16
   D-Fructose 6-phosphate + L-glutamine => D-Glucosamine 6-phosphate + L-glutamate  (cytosol)
   Genes: T358_RS0111905

5. UDP-N-Acetylglucosamine Diphosphorylase, EC 2.7.7.23
   N-Acetyl-D-glucosamine 1-phosphate + H+ + UTP => Diphosphate + UDP-N-acetyl-alpha-D-glucosamine(2-)  (cytosol)
   Genes: unknown gene and T358_RS0102265

6. UDP-N-acetylglucosamine 2-epimerase, EC 5.1.3.14
   UDP-N-acetyl-alpha-D-glucosamine(2-) <=> UDP-N-acetyl-D-mannosamine  (cytosol)
   Genes: T358_RS0109400

7. beta-1,4-N-acetylmannosaminyltransferase, EC 2.4.1.187
   UDP-N-acetyl-D-mannosamine + Undecaprenyl diphospho N-acetyl-glucosamine <=> N-Acetyl-beta-D-mannosaminyl-1,4-N-acetyl-D- glucosaminyldiphosphoundecaprenol + H+ + UDP  (cytosol)

8. UDP-N-Acetylglucosamine 4-Epimerase, EC 5.1.3.7
   UDP-N-acetyl-alpha-D-glucosamine(2-) <=> UDP-N-acetyl-D-galactosamine(2-)  (cytosol)
   Genes: T358_RS0109360 or T358_RS0101670

9. UDP-N-acetylglucosamine 1-carboxyvinyltransferase (EC 2.5.1.7)
   Phosphoenolpyruvate + UDP-N-acetyl-alpha-D-glucosamine(2-) <=> phosphate + UDP-N-acetyl-3-O-(1-carboxyvinyl)-D-glucosamine  (cytosol)
   Genes: T358_RS0102155

10. UDPgalactopyranose mutase, EC 5.4.99.9
   UDP-D-galactose(2-) => UDP-D-galacto-1,4-furanose  (cytosol)
   Genes: T358_RS0109355 or T358_RS0113190

Genes: T358_RS0110640, T358_RS16590, T358_RS0101185, T358_RS15405, T358_RS0108780, T358_RS0111905, T358_RS0109400, T358_RS0109360, T358_RS0101670, T358_RS0102155, T358_RS0102265, T358_RS0109355, T358_RS0113190

Subsystem: Aminosugar metabolism